One subsystem of Path2Models BMID000000140745, a genome-scale metabolic model of Vibrio cholerae serotype O1 (strain MJ-1236): 23 reactions and 22 genes.
The model assigns no subsystems; reactions are grouped by the KEGG pathway of their KEGG reaction, so a group may be only a fragment of its pathway. Arrows are two-way because the pipeline did not curate directions.

- D-fructofuranose 1,6-bisphosphate(4-) <=> D-glyceraldehyde 3-phosphate + glycerone phosphate in the intracellular. D-fructose-1,6-bisphosphate D-glyceraldehyde-3-phosphate-lyase (glycerone-phosphate-forming) (EC 4.1.2.13), encoded by VCD_001127.
- pyruvate + D-glyceraldehyde 3-phosphate <=> 2-dehydro-3-deoxy-6-phosphonato-D-gluconate(3-) in the intracellular. 2-dehydro-3-deoxy-D-gluconate-6-phosphate D-glyceraldehyde-3-phosphate-lyase (EC 4.1.2.-, 4.1.2.14), encoded by VCD_001335.
- H2O + 2-dehydro-3-deoxy-6-phosphonato-D-gluconate(3-) <=> 6-phosphonatooxy-D-gluconate in the intracellular. 6-Phospho-D-gluconate hydro-lyase(2-dehydro-3-deoxy-6-phospho-D-gluconate-forming) (EC 4.2.1.12), encoded by VCD_001332.
- CO(2) + D-ribulose 5-phosphate(2-) + NADPH <=> 6-phosphonatooxy-D-gluconate + NADP(+) in the intracellular. 6-phospho-D-gluconate:NADP+ 2-oxidoreductase (decarboxylating) (EC 1.1.1.-, 1.1.1.44), encoded by VCD_000433.
- H2O + 6-O-phosphono-D-glucono-1,5-lactone <=> H(+) + 6-phosphonatooxy-D-gluconate in the intracellular. 6-Phospho-D-glucono-1,5-lactone lactonohydrolase (EC 3.1.1.31), encoded by VCD_000434.
- H(+) + 6-phosphonatooxy-D-gluconate + ADP <=> ATP + D-gluconate in the intracellular. ATP:D-Gluconate 6-phosphotransferase (EC 2.7.1.12), encoded by VCD_001333.
- H(+) + 6-O-phosphono-D-glucono-1,5-lactone + NADPH <=> NADP(+) + beta-D-glucose 6-phosphate(2-) in the intracellular. D-glucose-6-phosphate:NADP+ 1-oxidoreductase (EC 1.1.1.49), encoded by VCD_000435.
- alpha-D-glucose 6-phosphate(2-) <=> beta-D-glucose 6-phosphate(2-) in the intracellular. alpha-D-Glucose 6-phosphate ketol-isomerase (EC 5.1.3.15, 5.3.1.9), encoded by VCD_001250 or VCD_002366.
- D-glyceraldehyde 3-phosphate + acetaldehyde <=> 2-deoxy-D-ribofuranose 5-phosphate(2-) in the intracellular. 2-deoxy-D-ribose-5-phosphate acetaldehyde-lyase (D-glyceraldehyde-3-phosphate-forming) (EC 4.1.2.4), encoded by VCD_001998.
- H(+) + 2-deoxy-D-ribofuranose 5-phosphate(2-) + ADP <=> ATP + Deoxyribose in the intracellular. R02750 (EC 2.7.1.15), encoded by VCD_000115.
- 2-deoxy-alpha-D-ribose 1-phosphate(2-) <=> 2-deoxy-D-ribofuranose 5-phosphate(2-) in the intracellular. 2-deoxy-D-ribose 1-phosphate 1,5-phosphomutase (EC 5.4.2.7), encoded by VCD_002000.
- sedoheptulose 7-phosphate(2-) + D-glyceraldehyde 3-phosphate <=> D-xylulose 5-phosphate(2-) + D-ribose 5-phosphate in the intracellular. Sedoheptulose-7-phosphate:D-glyceraldehyde-3-phosphate glycolaldehyde transferase (EC 2.2.1.1), encoded by VCD_000697 or VCD_001133.
- H(+) + AMP + 5-phosphoribosyl diphosphate <=> ATP + D-ribose 5-phosphate in the intracellular. ATP:D-ribose-5-phosphate diphosphotransferase (EC 2.7.6.1), encoded by VCD_002195.
- alpha-D-ribose 1-phosphate(2-) <=> D-ribose 5-phosphate in the intracellular. D-Ribose 1,5-phosphomutase (EC 5.4.2.2, 5.4.2.7), encoded by VCD_002000 or VCD_002272.
- H(+) + ADP + D-ribose 5-phosphate <=> ATP + beta-D-ribose in the intracellular. ATP:D-ribose 5-phosphotransferase (EC 2.7.1.15), encoded by VCD_000115.
- D-ribulose 5-phosphate(2-) <=> D-ribose 5-phosphate in the intracellular. D-ribose-5-phosphate aldose-ketose-isomerase (EC 5.3.1.20, 5.3.1.6), encoded by VCD_001876.
- D-xylulose 5-phosphate(2-) <=> D-ribulose 5-phosphate(2-) in the intracellular. D-Ribulose-5-phosphate 3-epimerase (EC 5.1.3.1), encoded by VCD_001738.
- D-xylulose 5-phosphate(2-) + D-erythrose 4-phosphate(2-) <=> D-glyceraldehyde 3-phosphate + beta-D-fructofuranose 6-phosphate(2-) in the intracellular. D-Fructose 6-phosphate:D-glyceraldehyde-3-phosphate glycolaldehyde transferase (EC 2.2.1.1), encoded by VCD_000697 or VCD_001133.
- D-erythrose 4-phosphate(2-) + beta-D-fructofuranose 6-phosphate(2-) <=> sedoheptulose 7-phosphate(2-) + D-glyceraldehyde 3-phosphate in the intracellular. sedoheptulose-7-phosphate:D-glyceraldehyde-3-phosphate glyceronetransferase (EC 2.2.1.2), encoded by VCD_000698.
- H(+) + D-fructofuranose 1,6-bisphosphate(4-) + ADP <=> ATP + beta-D-fructofuranose 6-phosphate(2-) in the intracellular. ATP:D-fructose-6-phosphate 1-phosphotransferase (EC 2.7.1.11), encoded by VCD_001679 or VCD_001680 or VCD_001818.
- H2O + D-fructofuranose 1,6-bisphosphate(4-) <=> beta-D-fructofuranose 6-phosphate(2-) + phosphate in the intracellular. D-Fructose-1,6-bisphosphate 1-phosphohydrolase (EC 3.1.3.11), encoded by VCD_001680 or VCD_001818 or VCD_001679.
- beta-D-fructofuranose 6-phosphate(2-) <=> alpha-D-glucose 6-phosphate(2-) in the intracellular. alpha-D-Glucose 6-phosphate ketol-isomerase (EC 5.3.1.9), encoded by VCD_001250.
- H(+) + AMP + D-fructofuranose 1,6-bisphosphate(4-) <=> ADP + beta-D-fructofuranose 6-phosphate(2-) in the intracellular. ADP:D-fructose-6-phosphate 1-phosphotransferase (EC 2.7.1.146), encoded by VCD_001679 or VCD_001680 or VCD_001818.

Genes: VCD_001127, VCD_001679, VCD_001680, VCD_001818, VCD_001250, VCD_002366, VCD_001335, VCD_000115, VCD_002000, VCD_001998, VCD_002195, VCD_002272, VCD_000697, VCD_001133, VCD_001876, VCD_001738, VCD_000433, VCD_000434, VCD_000435, VCD_001332, VCD_001333, VCD_000698

Subsystem: Pentose phosphate pathway